# Metabolic pathways - Campylobacter vulpis (part 1 of 4)
KEGG pathway cvu01100
Organism: Campylobacter vulpis (Prokaryotes > Bacteria > Campylobacterota > Campylobacter)
Derived from the reference map by orthology, which does not show that the pathway is active here.
Only part of this genome's gene assignments is listed here.
Class: Pathway map

[Fatty acid biosynthesis, elongation (module M00083, complete in this genome)]
1) Acetyl-[acyl-carrier protein] + Malonyl-[acyl-carrier protein] <=> Acetoacetyl-[acp]. Acetyl-[acyl-carrier protein] + Malonyl-[acyl-carrier protein] <=> Acetoacetyl-[acp] + CO2 + Acyl-carrier protein (R04355, EC 2.3.1.179). Catalysed by 3-oxoacyl-[acyl-carrier-protein] synthase II: fabF (CVULP_0662).
2) Acetoacetyl-[acp] <=> (3R)-3-Hydroxybutanoyl-[acyl-carrier protein]. (3R)-3-Hydroxybutanoyl-[acyl-carrier protein] + NADP+ <=> Acetoacetyl-[acp] + NADPH + H+ (R04533, EC 1.1.1.100). Catalysed by 3-oxoacyl-[acyl-carrier protein] reductase: fabG (CVULP_0610).
3) (3R)-3-Hydroxybutanoyl-[acyl-carrier protein] <=> But-2-enoyl-[acyl-carrier protein]. (3R)-3-Hydroxybutanoyl-[acyl-carrier protein] <=> But-2-enoyl-[acyl-carrier protein] + H2O (R04428, EC 4.2.1.59). Catalysed by 3-hydroxyacyl-[acyl-carrier-protein] dehydratase: fabZ (CVULP_1464).
4) But-2-enoyl-[acyl-carrier protein] <=> Butyryl-[acp]. Butyryl-[acp] + NAD+ <=> But-2-enoyl-[acyl-carrier protein] + NADH + H+ (R04429, EC 1.3.1.9). Catalysed by enoyl-[acyl-carrier protein] reductase I: fabI (CVULP_1555). Alternatively: Butyryl-[acp] + NADP+ <=> But-2-enoyl-[acyl-carrier protein] + NADPH + H+ (R04430, EC 1.3.1.10). Catalysed by enoyl-[acyl-carrier protein] reductase I: fabI.
5) Butyryl-[acp] + Malonyl-[acyl-carrier protein] <=> 3-Oxohexanoyl-[acp]. Butyryl-[acp] + Malonyl-[acyl-carrier protein] <=> 3-Oxohexanoyl-[acp] + CO2 + Acyl-carrier protein (R04952, EC 2.3.1.179). Catalysed by 3-oxoacyl-[acyl-carrier-protein] synthase II: fabF.
6) 3-Oxohexanoyl-[acp] <=> (3R)-3-Hydroxyhexanoyl-[acyl-carrier protein]. (3R)-3-Hydroxyhexanoyl-[acyl-carrier protein] + NADP+ <=> 3-Oxohexanoyl-[acp] + NADPH + H+ (R04953, EC 1.1.1.100). Catalysed by 3-oxoacyl-[acyl-carrier protein] reductase: fabG.
7) (3R)-3-Hydroxyhexanoyl-[acyl-carrier protein] <=> trans-Hex-2-enoyl-[acp]. (3R)-3-Hydroxyhexanoyl-[acyl-carrier protein] <=> trans-Hex-2-enoyl-[acp] + H2O (R04954, EC 4.2.1.59). Catalysed by 3-hydroxyacyl-[acyl-carrier-protein] dehydratase: fabZ.
8) trans-Hex-2-enoyl-[acp] <=> Hexanoyl-[acp]. Hexanoyl-[acp] + NAD+ <=> trans-Hex-2-enoyl-[acp] + NADH + H+ (R04955, EC 1.3.1.9). Catalysed by enoyl-[acyl-carrier protein] reductase I: fabI. Alternatively: Hexanoyl-[acp] + NADP+ <=> trans-Hex-2-enoyl-[acp] + NADPH + H+ (R04956, EC 1.3.1.10). Catalysed by enoyl-[acyl-carrier protein] reductase I: fabI.
9) Hexanoyl-[acp] + Malonyl-[acyl-carrier protein] <=> 3-Oxooctanoyl-[acp]. Hexanoyl-[acp] + Malonyl-[acyl-carrier protein] <=> 3-Oxooctanoyl-[acp] + CO2 + Acyl-carrier protein (R04957, EC 2.3.1.179). Catalysed by 3-oxoacyl-[acyl-carrier-protein] synthase II: fabF.
10) 3-Oxooctanoyl-[acp] <=> (3R)-3-Hydroxyoctanoyl-[acyl-carrier protein]. (3R)-3-Hydroxyoctanoyl-[acyl-carrier protein] + NADP+ <=> 3-Oxooctanoyl-[acp] + NADPH + H+ (R04536, EC 1.1.1.100). Catalysed by 3-oxoacyl-[acyl-carrier protein] reductase: fabG.
11) (3R)-3-Hydroxyoctanoyl-[acyl-carrier protein] <=> trans-Oct-2-enoyl-[acp]. (3R)-3-Hydroxyoctanoyl-[acyl-carrier protein] <=> trans-Oct-2-enoyl-[acp] + H2O (R04537, EC 4.2.1.59). Catalysed by 3-hydroxyacyl-[acyl-carrier-protein] dehydratase: fabZ.
12) trans-Oct-2-enoyl-[acp] <=> Octanoyl-[acp]. Octanoyl-[acp] + NAD+ <=> trans-Oct-2-enoyl-[acp] + NADH + H+ (R04958, EC 1.3.1.9). Catalysed by enoyl-[acyl-carrier protein] reductase I: fabI. Alternatively: Octanoyl-[acp] + NADP+ <=> trans-Oct-2-enoyl-[acp] + NADPH + H+ (R04959, EC 1.3.1.10). Catalysed by enoyl-[acyl-carrier protein] reductase I: fabI.
13) Octanoyl-[acp] + Malonyl-[acyl-carrier protein] <=> 3-Oxodecanoyl-[acp]. Octanoyl-[acp] + Malonyl-[acyl-carrier protein] <=> 3-Oxodecanoyl-[acp] + CO2 + Acyl-carrier protein (R04960, EC 2.3.1.179). Catalysed by 3-oxoacyl-[acyl-carrier-protein] synthase II: fabF.
14) 3-Oxodecanoyl-[acp] <=> (3R)-3-Hydroxydecanoyl-[acyl-carrier protein]. (3R)-3-Hydroxydecanoyl-[acyl-carrier protein] + NADP+ <=> 3-Oxodecanoyl-[acp] + NADPH (R04534, EC 1.1.1.100). Catalysed by 3-oxoacyl-[acyl-carrier protein] reductase: fabG.
15) (3R)-3-Hydroxydecanoyl-[acyl-carrier protein] <=> trans-Dec-2-enoyl-[acp]. (3R)-3-Hydroxydecanoyl-[acyl-carrier protein] <=> trans-Dec-2-enoyl-[acp] + H2O (R04535, EC 4.2.1.59). Catalysed by 3-hydroxyacyl-[acyl-carrier-protein] dehydratase: fabZ.
16) trans-Dec-2-enoyl-[acp] <=> Decanoyl-[acp]. Decanoyl-[acp] + NAD+ <=> trans-Dec-2-enoyl-[acp] + NADH + H+ (R04961, EC 1.3.1.9). Catalysed by enoyl-[acyl-carrier protein] reductase I: fabI. Alternatively: Decanoyl-[acp] + NADP+ <=> trans-Dec-2-enoyl-[acp] + NADPH + H+ (R04962, EC 1.3.1.10). Catalysed by enoyl-[acyl-carrier protein] reductase I: fabI.
17) Decanoyl-[acp] + Malonyl-[acyl-carrier protein] <=> 3-Oxododecanoyl-[acp]. Decanoyl-[acp] + Malonyl-[acyl-carrier protein] <=> 3-Oxododecanoyl-[acp] + CO2 + Acyl-carrier protein (R04963, EC 2.3.1.179). Catalysed by 3-oxoacyl-[acyl-carrier-protein] synthase II: fabF.
18) 3-Oxododecanoyl-[acp] <=> (3R)-3-Hydroxydodecanoyl-[acyl-carrier protein]. (3R)-3-Hydroxydodecanoyl-[acyl-carrier protein] + NADP+ <=> 3-Oxododecanoyl-[acp] + NADPH + H+ (R04964, EC 1.1.1.100). Catalysed by 3-oxoacyl-[acyl-carrier protein] reductase: fabG.
19) (3R)-3-Hydroxydodecanoyl-[acyl-carrier protein] <=> trans-Dodec-2-enoyl-[acp]. (3R)-3-Hydroxydodecanoyl-[acyl-carrier protein] <=> trans-Dodec-2-enoyl-[acp] + H2O (R04965, EC 4.2.1.59). Catalysed by 3-hydroxyacyl-[acyl-carrier-protein] dehydratase: fabZ.
20) trans-Dodec-2-enoyl-[acp] <=> Dodecanoyl-[acyl-carrier protein]. Dodecanoyl-[acyl-carrier protein] + NAD+ <=> trans-Dodec-2-enoyl-[acp] + NADH + H+ (R04724, EC 1.3.1.9). Catalysed by enoyl-[acyl-carrier protein] reductase I: fabI. Alternatively: Dodecanoyl-[acyl-carrier protein] + NADP+ <=> trans-Dodec-2-enoyl-[acp] + NADPH + H+ (R04725, EC 1.3.1.10). Catalysed by enoyl-[acyl-carrier protein] reductase I: fabI.
21) Dodecanoyl-[acyl-carrier protein] + Malonyl-[acyl-carrier protein] <=> 3-Oxotetradecanoyl-[acp]. Dodecanoyl-[acyl-carrier protein] + Malonyl-[acyl-carrier protein] <=> 3-Oxotetradecanoyl-[acp] + CO2 + Acyl-carrier protein (R04726, EC 2.3.1.179). Catalysed by 3-oxoacyl-[acyl-carrier-protein] synthase II: fabF.
22) 3-Oxotetradecanoyl-[acp] <=> (3R)-3-Hydroxytetradecanoyl-[acyl-carrier protein]. (3R)-3-Hydroxytetradecanoyl-[acyl-carrier protein] + NADP+ <=> 3-Oxotetradecanoyl-[acp] + NADPH + H+ (R04566, EC 1.1.1.100). Catalysed by 3-oxoacyl-[acyl-carrier protein] reductase: fabG.
23) (3R)-3-Hydroxytetradecanoyl-[acyl-carrier protein] <=> trans-Tetradec-2-enoyl-[acp]. (3R)-3-Hydroxytetradecanoyl-[acyl-carrier protein] <=> trans-Tetradec-2-enoyl-[acp] + H2O (R04568, EC 4.2.1.59). Catalysed by 3-hydroxyacyl-[acyl-carrier-protein] dehydratase: fabZ.
24) trans-Tetradec-2-enoyl-[acp] <=> Tetradecanoyl-[acp]. Tetradecanoyl-[acp] + NAD+ <=> trans-Tetradec-2-enoyl-[acp] + NADH + H+ (R04966, EC 1.3.1.9). Catalysed by enoyl-[acyl-carrier protein] reductase I: fabI. Alternatively: Tetradecanoyl-[acp] + NADP+ <=> trans-Tetradec-2-enoyl-[acp] + NADPH + H+ (R04967, EC 1.3.1.10). Catalysed by enoyl-[acyl-carrier protein] reductase I: fabI.
25) Tetradecanoyl-[acp] + Malonyl-[acyl-carrier protein] <=> 3-Oxohexadecanoyl-[acp]. Tetradecanoyl-[acp] + Malonyl-[acyl-carrier protein] <=> 3-Oxohexadecanoyl-[acp] + CO2 + Acyl-carrier protein (R04968, EC 2.3.1.179). Catalysed by 3-oxoacyl-[acyl-carrier-protein] synthase II: fabF.
26) 3-Oxohexadecanoyl-[acp] <=> (3R)-3-Hydroxypalmitoyl-[acyl-carrier protein]. (3R)-3-Hydroxypalmitoyl-[acyl-carrier protein] + NADP+ <=> 3-Oxohexadecanoyl-[acp] + NADPH + H+ (R04543, EC 1.1.1.100). Catalysed by 3-oxoacyl-[acyl-carrier protein] reductase: fabG.
27) (3R)-3-Hydroxypalmitoyl-[acyl-carrier protein] <=> trans-Hexadec-2-enoyl-[acp]. (3R)-3-Hydroxypalmitoyl-[acyl-carrier protein] <=> trans-Hexadec-2-enoyl-[acp] + H2O (R04544, EC 4.2.1.59). Catalysed by 3-hydroxyacyl-[acyl-carrier-protein] dehydratase: fabZ.
28) trans-Hexadec-2-enoyl-[acp] <=> Hexadecanoyl-[acp]. Hexadecanoyl-[acp] + NAD+ <=> trans-Hexadec-2-enoyl-[acp] + NADH + H+ (R04969, EC 1.3.1.9). Catalysed by enoyl-[acyl-carrier protein] reductase I: fabI. Alternatively: Hexadecanoyl-[acp] + NADP+ <=> trans-Hexadec-2-enoyl-[acp] + NADPH + H+ (R04970, EC 1.3.1.10). Catalysed by enoyl-[acyl-carrier protein] reductase I: fabI.

[Histidine biosynthesis, PRPP => histidine (module M00026, complete in this genome)]
1) 5-Phospho-alpha-D-ribose 1-diphosphate <=> 1-(5-Phospho-D-ribosyl)-ATP. 1-(5-Phospho-D-ribosyl)-ATP + Diphosphate <=> ATP + 5-Phospho-alpha-D-ribose 1-diphosphate (R01071, EC 2.4.2.17). Catalysed by ATP phosphoribosyltransferase: hisG(L) (CVULP_1472).
2) 1-(5-Phospho-D-ribosyl)-ATP <=> Phosphoribosyl-AMP. 1-(5-Phospho-D-ribosyl)-ATP + H2O <=> Phosphoribosyl-AMP + Diphosphate (R04035, EC 3.6.1.31). Catalysed by phosphoribosyl-AMP cyclohydrolase / phosphoribosyl-ATP pyrophosphohydrolase: hisIE (CVULP_0246).
3) Phosphoribosyl-AMP <=> 5-(5-Phospho-D-ribosylaminoformimino)-1-(5-phosphoribosyl)-imidazole-4-carboxamide. Phosphoribosyl-AMP + H2O <=> 5-(5-Phospho-D-ribosylaminoformimino)-1-(5-phosphoribosyl)-imidazole-4-carboxamide (R04037, EC 3.5.4.19). Catalysed by phosphoribosyl-AMP cyclohydrolase / phosphoribosyl-ATP pyrophosphohydrolase: hisIE.
4) 5-(5-Phospho-D-ribosylaminoformimino)-1-(5-phosphoribosyl)-imidazole-4-carboxamide <=> N-(5'-Phospho-D-1'-ribulosylformimino)-5-amino-1-(5''-phospho-D-ribosyl)-4-imidazolecarboxamide (R04640, EC 5.3.1.16). Catalysed by phosphoribosylformimino-5-aminoimidazole carboxamide ribotide isomerase: hisA (CVULP_0242).
5) N-(5'-Phospho-D-1'-ribulosylformimino)-5-amino-1-(5''-phospho-D-ribosyl)-4-imidazolecarboxamide <=> D-erythro-1-(Imidazol-4-yl)glycerol 3-phosphate. N-(5'-Phospho-D-1'-ribulosylformimino)-5-amino-1-(5''-phospho-D-ribosyl)-4-imidazolecarboxamide + L-Glutamine <=> D-erythro-1-(Imidazol-4-yl)glycerol 3-phosphate + 1-(5'-Phosphoribosyl)-5-amino-4-imidazolecarboxamide + L-Glutamate (R04558, EC 4.3.2.10). Catalysed by imidazole glycerol-phosphate synthase subunit HisF: hisF (CVULP_0244); imidazole glycerol-phosphate synthase subunit HisH: hisH (CVULP_0241).
6) D-erythro-1-(Imidazol-4-yl)glycerol 3-phosphate <=> 3-(Imidazol-4-yl)-2-oxopropyl phosphate. D-erythro-1-(Imidazol-4-yl)glycerol 3-phosphate <=> 3-(Imidazol-4-yl)-2-oxopropyl phosphate + H2O (R03457, EC 4.2.1.19). Catalysed by imidazoleglycerol-phosphate dehydratase / histidinol-phosphatase: hisBJ (CVULP_1470).
7) 3-(Imidazol-4-yl)-2-oxopropyl phosphate <=> L-Histidinol phosphate. L-Histidinol phosphate + 2-Oxoglutarate <=> 3-(Imidazol-4-yl)-2-oxopropyl phosphate + L-Glutamate (R03243, EC 2.6.1.9). Catalysed by histidinol-phosphate aminotransferase: hisC (CVULP_0532).
8) L-Histidinol phosphate <=> L-Histidinol. L-Histidinol phosphate + H2O <=> L-Histidinol + Orthophosphate (R03013, EC 3.1.3.15). Catalysed by imidazoleglycerol-phosphate dehydratase / histidinol-phosphatase: hisBJ.
9) L-Histidinol <=> L-Histidinal. L-Histidinol + NAD+ <=> L-Histidinal + NADH + H+ (R03012, EC 1.1.1.23). Catalysed by histidinol dehydrogenase: hisD (CVULP_1471).
10) L-Histidinal <=> L-Histidine. L-Histidinal + H2O + NAD+ <=> L-Histidine + NADH + H+ (R01163, EC 1.1.1.23). Catalysed by histidinol dehydrogenase: hisD.

[Lysine biosynthesis, succinyl-DAP pathway, aspartate => lysine (module M00016, complete in this genome)]
1) L-Aspartate <=> 4-Phospho-L-aspartate. ATP + L-Aspartate <=> ADP + 4-Phospho-L-aspartate (R00480, EC 2.7.2.4). Catalysed by aspartate kinase: lysC (CVULP_1090).
2) 4-Phospho-L-aspartate <=> L-Aspartate 4-semialdehyde. L-Aspartate 4-semialdehyde + Orthophosphate + NADP+ <=> 4-Phospho-L-aspartate + NADPH + H+ (R02291, EC 1.2.1.11). Catalysed by aspartate-semialdehyde dehydrogenase: asd (CVULP_1196).
3) L-Aspartate 4-semialdehyde <=> (2S,4S)-4-Hydroxy-2,3,4,5-tetrahydrodipicolinate. L-Aspartate 4-semialdehyde + Pyruvate <=> (2S,4S)-4-Hydroxy-2,3,4,5-tetrahydrodipicolinate + H2O (R10147, EC 4.3.3.7). Catalysed by 4-hydroxy-tetrahydrodipicolinate synthase: ctsP (CVULP_0148), dapA (CVULP_0466).
4) (2S,4S)-4-Hydroxy-2,3,4,5-tetrahydrodipicolinate <=> 2,3,4,5-Tetrahydrodipicolinate. 2,3,4,5-Tetrahydrodipicolinate + NAD+ + H2O <=> (2S,4S)-4-Hydroxy-2,3,4,5-tetrahydrodipicolinate + NADH + H+ (R04198, EC 1.17.1.8). Catalysed by 4-hydroxy-tetrahydrodipicolinate reductase: dapB (CVULP_0284). Alternatively: 2,3,4,5-Tetrahydrodipicolinate + NADP+ + H2O <=> (2S,4S)-4-Hydroxy-2,3,4,5-tetrahydrodipicolinate + NADPH + H+ (R04199, EC 1.17.1.8). Catalysed by 4-hydroxy-tetrahydrodipicolinate reductase: dapB.
5) 2,3,4,5-Tetrahydrodipicolinate <=> N-Succinyl-2-L-amino-6-oxoheptanedioate. Succinyl-CoA + 2,3,4,5-Tetrahydrodipicolinate + H2O <=> CoA + N-Succinyl-2-L-amino-6-oxoheptanedioate (R04365, EC 2.3.1.117). Catalysed by 2,3,4,5-tetrahydropyridine-2,6-dicarboxylate N-succinyltransferase: dapD (CVULP_0075).
6) N-Succinyl-2-L-amino-6-oxoheptanedioate <=> N-Succinyl-LL-2,6-diaminoheptanedioate. N-Succinyl-LL-2,6-diaminoheptanedioate + 2-Oxoglutarate <=> N-Succinyl-2-L-amino-6-oxoheptanedioate + L-Glutamate (R04475, EC 2.6.1.17). Catalysed by acetylornithine/N-succinyldiaminopimelate aminotransferase: argD (CVULP_1654).
7) N-Succinyl-LL-2,6-diaminoheptanedioate <=> LL-2,6-Diaminoheptanedioate. N-Succinyl-LL-2,6-diaminoheptanedioate + H2O <=> Succinate + LL-2,6-Diaminoheptanedioate (R02734, EC 3.5.1.18). Catalysed by succinyl-diaminopimelate desuccinylase: dapE (CVULP_1061).
8) LL-2,6-Diaminoheptanedioate <=> meso-2,6-Diaminoheptanedioate (R02735, EC 5.1.1.7). Catalysed by diaminopimelate epimerase: dapF (CVULP_0198).
9) meso-2,6-Diaminoheptanedioate <=> L-Lysine. meso-2,6-Diaminoheptanedioate <=> L-Lysine + CO2 (R00451, EC 4.1.1.20). Catalysed by diaminopimelate decarboxylase: lysA (CVULP_1131).

[Pimeloyl-ACP biosynthesis, BioC-BioH pathway, malonyl-ACP => pimeloyl-ACP (module M00572, complete in this genome)]
1) Malonyl-[acyl-carrier protein] <=> Malonyl-[acp] methyl ester. S-Adenosyl-L-methionine + Malonyl-[acyl-carrier protein] <=> S-Adenosyl-L-homocysteine + Malonyl-[acp] methyl ester (R09543, EC 2.1.1.197). Catalysed by malonyl-CoA O-methyltransferase: bioC (CVULP_0947).
2) Malonyl-[acp] methyl ester <=> 3-Ketoglutaryl-[acp] methyl ester. Malonyl-[acp] methyl ester + Malonyl-[acyl-carrier protein] <=> 3-Ketoglutaryl-[acp] methyl ester + CO2 + Acyl-carrier protein (R10115, EC 2.3.1.179). Catalysed by 3-oxoacyl-[acyl-carrier-protein] synthase II: fabF.
3) 3-Ketoglutaryl-[acp] methyl ester <=> 3-Hydroxyglutaryl-[acp] methyl ester. 3-Ketoglutaryl-[acp] methyl ester + NADPH + H+ <=> 3-Hydroxyglutaryl-[acp] methyl ester + NADP+ (R10116, EC 1.1.1.100). Catalysed by 3-oxoacyl-[acyl-carrier protein] reductase: fabG.
4) 3-Hydroxyglutaryl-[acp] methyl ester <=> Enoylglutaryl-[acp] methyl ester. 3-Hydroxyglutaryl-[acp] methyl ester <=> Enoylglutaryl-[acp] methyl ester + H2O (R10117, EC 4.2.1.59). Catalysed by 3-hydroxyacyl-[acyl-carrier-protein] dehydratase: fabZ.
5) Enoylglutaryl-[acp] methyl ester <=> Glutaryl-[acp] methyl ester. Enoylglutaryl-[acp] methyl ester + NADPH + H+ <=> Glutaryl-[acp] methyl ester + NADP+ (R10118, EC 1.3.1.10). Catalysed by enoyl-[acyl-carrier protein] reductase I: fabI.
6) Glutaryl-[acp] methyl ester <=> 3-Ketopimeloyl-[acp] methyl ester. Glutaryl-[acp] methyl ester + Malonyl-[acyl-carrier protein] <=> 3-Ketopimeloyl-[acp] methyl ester + CO2 + Acyl-carrier protein (R10119, EC 2.3.1.179). Catalysed by 3-oxoacyl-[acyl-carrier-protein] synthase II: fabF.
7) 3-Ketopimeloyl-[acp] methyl ester <=> 3-Hydroxypimeloyl-[acp] methyl ester. 3-Ketopimeloyl-[acp] methyl ester + NADPH + H+ <=> 3-Hydroxypimeloyl-[acp] methyl ester + NADP+ (R10120, EC 1.1.1.100). Catalysed by 3-oxoacyl-[acyl-carrier protein] reductase: fabG.
8) 3-Hydroxypimeloyl-[acp] methyl ester <=> Enoylpimeloyl-[acp] methyl ester. 3-Hydroxypimeloyl-[acp] methyl ester <=> Enoylpimeloyl-[acp] methyl ester + H2O (R10121, EC 4.2.1.59). Catalysed by 3-hydroxyacyl-[acyl-carrier-protein] dehydratase: fabZ.
9) Enoylpimeloyl-[acp] methyl ester <=> Pimeloyl-[acyl-carrier protein] methyl ester. Enoylpimeloyl-[acp] methyl ester + NADPH + H+ <=> Pimeloyl-[acyl-carrier protein] methyl ester + NADP+ (R10122, EC 1.3.1.10). Catalysed by enoyl-[acyl-carrier protein] reductase I: fabI.
10) Pimeloyl-[acyl-carrier protein] methyl ester <=> Pimeloyl-[acyl-carrier protein]. Reaction R09725.

[Deoxyribonucleotide biosynthesis, ADP/GDP/CDP/UDP => dATP/dGTP/dCTP/dUTP (module M00053, complete in this genome)]
1) ADP <=> dADP. dADP + Thioredoxin disulfide + H2O <=> Thioredoxin + ADP (R02017, EC 1.17.4.1). Catalysed by ribonucleoside-diphosphate reductase alpha chain: nrdA (CVULP_1647); ribonucleoside-diphosphate reductase beta chain: nrdB (CVULP_0100).
2) dADP <=> dATP. ATP + dADP <=> ADP + dATP (R01137, EC 2.7.4.6). Catalysed by nucleoside-diphosphate kinase: ndk (CVULP_0546).
3) New starting compound: GDP <=> dGDP. dGDP + Thioredoxin disulfide + H2O <=> GDP + Thioredoxin (R02019, EC 1.17.4.1). Catalysed by ribonucleoside-diphosphate reductase alpha chain: nrdA; ribonucleoside-diphosphate reductase beta chain: nrdB.
4) dGDP <=> dGTP. ATP + dGDP <=> ADP + dGTP (R01857, EC 2.7.4.6). Catalysed by nucleoside-diphosphate kinase: ndk.
5) New starting compound: CDP <=> dCDP. dCDP + Thioredoxin disulfide + H2O <=> Thioredoxin + CDP (R02024, EC 1.17.4.1). Catalysed by ribonucleoside-diphosphate reductase alpha chain: nrdA; ribonucleoside-diphosphate reductase beta chain: nrdB.
6) dCDP <=> dCTP. ATP + dCDP <=> ADP + dCTP (R02326, EC 2.7.4.6). Catalysed by nucleoside-diphosphate kinase: ndk.
7) New starting compound: UDP <=> dUDP. dUDP + Thioredoxin disulfide + H2O <=> Thioredoxin + UDP (R02018, EC 1.17.4.1). Catalysed by ribonucleoside-diphosphate reductase alpha chain: nrdA; ribonucleoside-diphosphate reductase beta chain: nrdB.
8) dUDP <=> dUTP. ATP + dUDP <=> ADP + dUTP (R02331, EC 2.7.4.6). Catalysed by nucleoside-diphosphate kinase: ndk.

[Gluconeogenesis, oxaloacetate => fructose-6P (module M00003, complete in this genome)]
1) Oxaloacetate <=> Phosphoenolpyruvate. ATP + Oxaloacetate <=> ADP + Phosphoenolpyruvate + CO2 (R00341, EC 4.1.1.49). Catalysed by phosphoenolpyruvate carboxykinase (ATP): pckA (CVULP_1153).
2) Phosphoenolpyruvate <=> 2-Phospho-D-glycerate. 2-Phospho-D-glycerate <=> Phosphoenolpyruvate + H2O (R00658, EC 4.2.1.11). Catalysed by enolase 1/2/3: eno (CVULP_1588).
3) 2-Phospho-D-glycerate <=> 3-Phospho-D-glycerate (R01518, EC 5.4.2.12). Catalysed by 2,3-bisphosphoglycerate-independent phosphoglycerate mutase: pgm (CVULP_0609).
4) 3-Phospho-D-glycerate <=> 3-Phospho-D-glyceroyl phosphate. ATP + 3-Phospho-D-glycerate <=> ADP + 3-Phospho-D-glyceroyl phosphate (R01512, EC 2.7.2.3). Catalysed by phosphoglycerate kinase: pgk (CVULP_1553).
5) 3-Phospho-D-glyceroyl phosphate <=> D-Glyceraldehyde 3-phosphate. D-Glyceraldehyde 3-phosphate + Orthophosphate + NAD+ <=> 3-Phospho-D-glyceroyl phosphate + NADH + H+ (R01061, EC 1.2.1.12). Catalysed by glyceraldehyde 3-phosphate dehydrogenase (phosphorylating): gapA (CVULP_1552).
6) D-Glyceraldehyde 3-phosphate <=> Glycerone phosphate (R01015, EC 5.3.1.1). Catalysed by triosephosphate isomerase (TIM): tpiA (CVULP_1554).
7) Glycerone phosphate + D-Glyceraldehyde 3-phosphate <=> D-Fructose 1,6-bisphosphate. D-Fructose 1,6-bisphosphate <=> Glycerone phosphate + D-Glyceraldehyde 3-phosphate (R01068, EC 4.1.2.13). Catalysed by fructose-bisphosphate aldolase, class II: fbaA (CVULP_1369).
8) D-Fructose 1,6-bisphosphate <=> D-Fructose 6-phosphate. D-Fructose 1,6-bisphosphate + H2O <=> D-Fructose 6-phosphate + Orthophosphate (R00762, EC 3.1.3.11). Catalysed by fructose-1,6-bisphosphatase I: fbp (CVULP_0862).

[Heme biosynthesis, plants and bacteria, glutamate => heme (module M00121, complete in this genome)]
1) L-Glutamate <=> L-Glutamyl-tRNA(Glu). tRNA(Glu) + L-Glutamate + ATP <=> L-Glutamyl-tRNA(Glu) + Diphosphate + AMP (R05578, EC 6.1.1.17). Catalysed by glutamyl-tRNA synthetase: gltX1 (CVULP_0857), gltX2 (CVULP_1379).
2) L-Glutamyl-tRNA(Glu) <=> (S)-4-Amino-5-oxopentanoate. L-Glutamyl-tRNA(Glu) + NADPH + H+ <=> (S)-4-Amino-5-oxopentanoate + tRNA(Glu) + NADP+ (R04109, EC 1.2.1.70). Catalysed by glutamyl-tRNA reductase: hemA (CVULP_1209).
3) (S)-4-Amino-5-oxopentanoate <=> 5-Aminolevulinate. 5-Aminolevulinate <=> (S)-4-Amino-5-oxopentanoate (R02272, EC 5.4.3.8). Catalysed by glutamate-1-semialdehyde 2,1-aminomutase: hemL (CVULP_0497).
4) 5-Aminolevulinate <=> Porphobilinogen. 2 5-Aminolevulinate <=> Porphobilinogen + 2 H2O (R00036, EC 4.2.1.24). Catalysed by porphobilinogen synthase: hemB (CVULP_1339).
5) Porphobilinogen <=> Hydroxymethylbilane. 4 Porphobilinogen + H2O <=> Hydroxymethylbilane + 4 Ammonia (R00084, EC 2.5.1.61). Catalysed by hydroxymethylbilane synthase: hemC (CVULP_1218).
6) Hydroxymethylbilane <=> Uroporphyrinogen III. Hydroxymethylbilane <=> Uroporphyrinogen III + H2O (R03165, EC 4.2.1.75). Catalysed by uroporphyrinogen-III synthase: hemD (CVULP_1115).
7) Uroporphyrinogen III <=> Coproporphyrinogen III. Uroporphyrinogen III <=> Coproporphyrinogen III + 4 CO2 (R03197, EC 4.1.1.37). Catalysed by uroporphyrinogen decarboxylase: hemE (CVULP_1117).
8) Coproporphyrinogen III <=> Protoporphyrinogen IX. Coproporphyrinogen III + 2 S-Adenosyl-L-methionine <=> Protoporphyrinogen IX + 2 CO2 + 2 L-Methionine + 2 5'-Deoxyadenosine (R06895, EC 1.3.98.3). Catalysed by oxygen-independent coproporphyrinogen III oxidase: hemN3 (CVULP_1342).
9) Protoporphyrinogen IX <=> Protoporphyrin. Reaction R03222 or R09489 or R12605.
10) Protoporphyrin <=> Heme. Reaction R00310.

[PreQ1 biosynthesis, GTP => 7-Aminomethyl-7-deazaguanine (module M00988, complete in this genome)]
1) GTP <=> Formamidopyrimidine nucleoside triphosphate. GTP + H2O <=> Formamidopyrimidine nucleoside triphosphate (R00428, EC 3.5.4.16). Catalysed by GTP cyclohydrolase IA: folE (CVULP_1495).
2) Formamidopyrimidine nucleoside triphosphate <=> 2,5-Diaminopyrimidine nucleoside triphosphate. Formamidopyrimidine nucleoside triphosphate + H2O <=> 2,5-Diaminopyrimidine nucleoside triphosphate + Formate (R05046, EC 3.5.4.16). Catalysed by GTP cyclohydrolase IA: folE.
3) 2,5-Diaminopyrimidine nucleoside triphosphate <=> 2,5-Diamino-6-(5'-triphosphoryl-3',4'-trihydroxy-2'-oxopentyl)-amino-4-oxopyrimidine (R05048, EC 3.5.4.16). Catalysed by GTP cyclohydrolase IA: folE.
4) 2,5-Diamino-6-(5'-triphosphoryl-3',4'-trihydroxy-2'-oxopentyl)-amino-4-oxopyrimidine <=> 7,8-Dihydroneopterin 3'-triphosphate. 7,8-Dihydroneopterin 3'-triphosphate + H2O <=> 2,5-Diamino-6-(5'-triphosphoryl-3',4'-trihydroxy-2'-oxopentyl)-amino-4-oxopyrimidine (R04639, EC 3.5.4.16). Catalysed by GTP cyclohydrolase IA: folE.
5) 7,8-Dihydroneopterin 3'-triphosphate <=> 6-Carboxy-5,6,7,8-tetrahydropterin. 7,8-Dihydroneopterin 3'-triphosphate + H2O <=> 6-Carboxy-5,6,7,8-tetrahydropterin + Acetaldehyde + Triphosphate (R09959, EC 4.1.2.50). Catalysed by 6-pyruvoyltetrahydropterin/6-carboxytetrahydropterin synthase: queD (CVULP_1283).
6) 6-Carboxy-5,6,7,8-tetrahydropterin <=> 7-Carboxy-7-carbaguanine. 6-Carboxy-5,6,7,8-tetrahydropterin <=> 7-Carboxy-7-carbaguanine + Ammonia (R10002, EC 4.3.99.3). Catalysed by 7-carboxy-7-deazaguanine synthase: queE (CVULP_1284).
7) 7-Carboxy-7-carbaguanine <=> 7-Cyano-7-carbaguanine. 2 ATP + Ammonia + 7-Carboxy-7-carbaguanine <=> 2 AMP + 2 Diphosphate + 7-Cyano-7-carbaguanine (R09978, EC 6.3.4.20). Catalysed by 7-cyano-7-deazaguanine synthase: queC (CVULP_1531).
8) 7-Cyano-7-carbaguanine <=> 7-Aminomethyl-7-carbaguanine. 7-Aminomethyl-7-carbaguanine + 2 NADP+ <=> 7-Cyano-7-carbaguanine + 2 NADPH + 2 H+ (R07605, EC 1.7.1.13). Catalysed by 7-cyano-7-deazaguanine reductase: queF (CVULP_0005).

[Shikimate pathway, phosphoenolpyruvate + erythrose-4P => chorismate (module M00022, complete in this genome)]
1) Phosphoenolpyruvate + D-Erythrose 4-phosphate <=> 2-Dehydro-3-deoxy-D-arabino-heptonate 7-phosphate. Phosphoenolpyruvate + D-Erythrose 4-phosphate + H2O <=> 2-Dehydro-3-deoxy-D-arabino-heptonate 7-phosphate + Orthophosphate (R01826, EC 2.5.1.54). Catalysed by 3-deoxy-7-phosphoheptulonate synthase: aroG (CVULP_0688).
2) 2-Dehydro-3-deoxy-D-arabino-heptonate 7-phosphate <=> 3-Dehydroquinate. 2-Dehydro-3-deoxy-D-arabino-heptonate 7-phosphate <=> 3-Dehydroquinate + Orthophosphate (R03083, EC 4.2.3.4). Catalysed by 3-dehydroquinate synthase: aroB (CVULP_1109).
3) 3-Dehydroquinate <=> 3-Dehydroshikimate. 3-Dehydroquinate <=> 3-Dehydroshikimate + H2O (R03084, EC 4.2.1.10). Catalysed by 3-dehydroquinate dehydratase II: aroD (CVULP_1037).
4) 3-Dehydroshikimate <=> Shikimate. Shikimate + NADP+ <=> 3-Dehydroshikimate + NADPH + H+ (R02413, EC 1.1.1.25). Catalysed by shikimate dehydrogenase: aroE (CVULP_0582).
5) Shikimate <=> Shikimate 3-phosphate. ATP + Shikimate <=> ADP + Shikimate 3-phosphate (R02412, EC 2.7.1.71). Catalysed by shikimate kinase: aroK (CVULP_1390).
6) Shikimate 3-phosphate <=> 5-O-(1-Carboxyvinyl)-3-phosphoshikimate. Phosphoenolpyruvate + Shikimate 3-phosphate <=> Orthophosphate + 5-O-(1-Carboxyvinyl)-3-phosphoshikimate (R03460, EC 2.5.1.19). Catalysed by 3-phosphoshikimate 1-carboxyvinyltransferase: aroA (CVULP_0651).
7) 5-O-(1-Carboxyvinyl)-3-phosphoshikimate <=> Chorismate. 5-O-(1-Carboxyvinyl)-3-phosphoshikimate <=> Chorismate + Orthophosphate (R01714, EC 4.2.3.5). Catalysed by chorismate synthase: aroC (CVULP_1325).

[Citrate cycle, first carbon oxidation, oxaloacetate => 2-oxoglutarate (module M00010, complete in this genome)]
1) Oxaloacetate + Acetyl-CoA <=> Citrate. Citrate + CoA <=> Acetyl-CoA + H2O + Oxaloacetate (R00351, EC 2.3.3.1). Catalysed by citrate synthase: gltA (CVULP_1595).
2) Citrate <=> Isocitrate. Citrate <=> cis-Aconitate + H2O (R01325, EC 4.2.1.3). Catalysed by aconitate hydratase 2 / 2-methylisocitrate dehydratase: acnB (CVULP_0866). Then: Isocitrate <=> cis-Aconitate + H2O (R01900, EC 4.2.1.3). Catalysed by aconitate hydratase 2 / 2-methylisocitrate dehydratase: acnB. Alternatively: Citrate <=> Isocitrate (R01324, EC 4.2.1.3). Catalysed by aconitate hydratase 2 / 2-methylisocitrate dehydratase: acnB.
3) Isocitrate <=> 2-Oxoglutarate. Isocitrate + NADP+ <=> Oxalosuccinate + NADPH + H+ (R01899, EC 1.1.1.42). Catalysed by isocitrate dehydrogenase: icd (CVULP_0854). Then: Oxalosuccinate <=> 2-Oxoglutarate + CO2 (R00268, EC 1.1.1.42). Catalysed by isocitrate dehydrogenase: icd. Alternatively: Isocitrate + NADP+ <=> 2-Oxoglutarate + CO2 + NADPH + H+ (R00267, EC 1.1.1.42). Catalysed by isocitrate dehydrogenase: icd.

[UDP-MurNAc biosynthesis, Fru-6P => UDP-MurNAc (module M00995, complete in this genome)]
1) D-Fructose 6-phosphate <=> D-Glucosamine 6-phosphate. L-Glutamine + D-Fructose 6-phosphate <=> L-Glutamate + D-Glucosamine 6-phosphate (R00768, EC 2.6.1.16). Catalysed by glutamine---fructose-6-phosphate transaminase (isomerizing): glmS (CVULP_0350).
2) D-Glucosamine 6-phosphate <=> alpha-D-Glucosamine 1-phosphate. alpha-D-Glucosamine 1-phosphate <=> D-Glucosamine 6-phosphate (R02060, EC 5.4.2.10). Catalysed by phosphoglucosamine mutase: glmM (CVULP_0977).
3) alpha-D-Glucosamine 1-phosphate <=> N-Acetyl-alpha-D-glucosamine 1-phosphate. Acetyl-CoA + alpha-D-Glucosamine 1-phosphate <=> CoA + N-Acetyl-alpha-D-glucosamine 1-phosphate (R05332, EC 2.3.1.157). Catalysed by bifunctional UDP-N-acetylglucosamine pyrophosphorylase / glucosamine-1-phosphate N-acetyltransferase: glmU (CVULP_0879).
4) N-Acetyl-alpha-D-glucosamine 1-phosphate <=> UDP-N-acetyl-alpha-D-glucosamine. UTP + N-Acetyl-alpha-D-glucosamine 1-phosphate <=> Diphosphate + UDP-N-acetyl-alpha-D-glucosamine (R00416, EC 2.7.7.23). Catalysed by bifunctional UDP-N-acetylglucosamine pyrophosphorylase / glucosamine-1-phosphate N-acetyltransferase: glmU.
5) UDP-N-acetyl-alpha-D-glucosamine <=> UDP-N-acetyl-3-(1-carboxyvinyl)-D-glucosamine. Phosphoenolpyruvate + UDP-N-acetyl-alpha-D-glucosamine <=> UDP-N-acetyl-3-(1-carboxyvinyl)-D-glucosamine + Orthophosphate (R00660, EC 2.5.1.7). Catalysed by UDP-N-acetylglucosamine 1-carboxyvinyltransferase: murA (CVULP_1013).
6) UDP-N-acetyl-3-(1-carboxyvinyl)-D-glucosamine <=> UDP-N-acetylmuramate. UDP-N-acetylmuramate + NAD+ <=> UDP-N-acetyl-3-(1-carboxyvinyl)-D-glucosamine + NADH + H+ (R03191, EC 1.3.1.98). Catalysed by UDP-N-acetylmuramate dehydrogenase: murB (CVULP_1592). Alternatively: UDP-N-acetylmuramate + NADP+ <=> UDP-N-acetyl-3-(1-carboxyvinyl)-D-glucosamine + NADPH + H+ (R03192, EC 1.3.1.98). Catalysed by UDP-N-acetylmuramate dehydrogenase: murB.

[Tryptophan biosynthesis, chorismate => tryptophan (module M00023, complete in this genome)]
1) Chorismate <=> Anthranilate. Chorismate + Ammonia <=> Anthranilate + Pyruvate + H2O (R00985, EC 4.1.3.27). Catalysed by anthranilate synthase component I: trpE (CVULP_0955); anthranilate synthase/phosphoribosyltransferase: trpDG (CVULP_0956). Alternatively: Chorismate + L-Glutamine <=> Anthranilate + Pyruvate + L-Glutamate (R00986, EC 4.1.3.27). Catalysed by anthranilate synthase component I: trpE; anthranilate synthase/phosphoribosyltransferase: trpDG.
2) Anthranilate <=> N-(5-Phospho-D-ribosyl)anthranilate. N-(5-Phospho-D-ribosyl)anthranilate + Diphosphate <=> Anthranilate + 5-Phospho-alpha-D-ribose 1-diphosphate (R01073, EC 2.4.2.18). Catalysed by anthranilate synthase/phosphoribosyltransferase: trpDG.
3) N-(5-Phospho-D-ribosyl)anthranilate <=> 1-(2-Carboxyphenylamino)-1-deoxy-D-ribulose 5-phosphate (R03509, EC 5.3.1.24). Catalysed by phosphoribosylanthranilate isomerase: trpF (CVULP_0957).
4) 1-(2-Carboxyphenylamino)-1-deoxy-D-ribulose 5-phosphate <=> Indoleglycerol phosphate. 1-(2-Carboxyphenylamino)-1-deoxy-D-ribulose 5-phosphate <=> Indoleglycerol phosphate + CO2 + H2O (R03508, EC 4.1.1.48). Catalysed by indole-3-glycerol phosphate synthase: trpC (CVULP_0410).
5) Indoleglycerol phosphate <=> L-Tryptophan. L-Serine + Indoleglycerol phosphate <=> L-Tryptophan + D-Glyceraldehyde 3-phosphate + H2O (R02722, EC 4.2.1.20). Catalysed by tryptophan synthase alpha chain: trpA (CVULP_0959); tryptophan synthase beta chain: trpB (CVULP_0958).

[Threonine biosynthesis, aspartate => homoserine => threonine (module M00018, complete in this genome)]
1) L-Aspartate <=> 4-Phospho-L-aspartate. Reaction R00480 (lysC), as in step 1 of module M00016.
2) 4-Phospho-L-aspartate <=> L-Aspartate 4-semialdehyde. Reaction R02291 (asd), as in step 2 of module M00016.
3) L-Aspartate 4-semialdehyde <=> L-Homoserine. L-Homoserine + NAD+ <=> L-Aspartate 4-semialdehyde + NADH + H+ (R01773, EC 1.1.1.3). Catalysed by homoserine dehydrogenase: hom (CVULP_1273). Alternatively: L-Homoserine + NADP+ <=> L-Aspartate 4-semialdehyde + NADPH + H+ (R01775, EC 1.1.1.3). Catalysed by homoserine dehydrogenase: hom.
4) L-Homoserine <=> O-Phospho-L-homoserine. ATP + L-Homoserine <=> ADP + O-Phospho-L-homoserine (R01771, EC 2.7.1.39). Catalysed by homoserine kinase: thrB (CVULP_0258).
5) O-Phospho-L-homoserine <=> L-Threonine. O-Phospho-L-homoserine + H2O <=> L-Threonine + Orthophosphate (R01466, EC 4.2.3.1). Catalysed by threonine synthase: thrC (CVULP_1176).

[CMP-Pse5Ac7Ac biosynthesis, UDP-GlcNAc => CMP-Pse5Ac7Ac (module M01007, complete in this genome)]
1) UDP-N-acetyl-alpha-D-glucosamine <=> UDP-2-acetamido-2,6-dideoxy-beta-L-arabino-hexos-4-ulose. UDP-N-acetyl-alpha-D-glucosamine <=> UDP-2-acetamido-2,6-dideoxy-beta-L-arabino-hexos-4-ulose + H2O (R09697, EC 4.2.1.115). Catalysed by UDP-N-acetylglucosamine 4,6-dehydratase: pseB (CVULP_0303).
2) UDP-2-acetamido-2,6-dideoxy-beta-L-arabino-hexos-4-ulose <=> UDP-4-amino-4,6-dideoxy-N-acetyl-beta-L-altrosamine. UDP-4-amino-4,6-dideoxy-N-acetyl-beta-L-altrosamine + 2-Oxoglutarate <=> UDP-2-acetamido-2,6-dideoxy-beta-L-arabino-hexos-4-ulose + L-Glutamate (R09825, EC 2.6.1.92). Catalysed by UDP-4-amino-4,6-dideoxy-L-N-acetyl-beta-L-altrosamine transaminase: pseC (CVULP_0302).
3) UDP-4-amino-4,6-dideoxy-N-acetyl-beta-L-altrosamine <=> UDP-2,4-bis(acetamido)-2,4,6-trideoxy-beta-L-altropyranose. UDP-4-amino-4,6-dideoxy-N-acetyl-beta-L-altrosamine + Acetyl-CoA <=> UDP-2,4-bis(acetamido)-2,4,6-trideoxy-beta-L-altropyranose + CoA (R09842, EC 2.3.1.202). Catalysed by UDP-4-amino-4,6-dideoxy-N-acetyl-beta-L-altrosamine N-acetyltransferase: pseH (CVULP_1346).
4) UDP-2,4-bis(acetamido)-2,4,6-trideoxy-beta-L-altropyranose <=> 2,4-Bis(acetamido)-2,4,6-trideoxy-beta-L-altropyranose. UDP-2,4-bis(acetamido)-2,4,6-trideoxy-beta-L-altropyranose + H2O <=> 2,4-Bis(acetamido)-2,4,6-trideoxy-beta-L-altropyranose + UDP (R09834, EC 3.6.1.57). Catalysed by UDP-2,4-diacetamido-2,4,6-trideoxy-beta-L-altropyranose hydrolase: pseG (CVULP_1345).
